SRR9205697.asm1 (Gibbons-Lab/2021_microbiome_course_data): Sulfur metabolism
Organism: an organism or community that the file does not name
3 reactions and 1 gene.
The model file names no subsystems; reactions are grouped by the subsystem or pathway that their identifiers have in BiGG, VMH, KEGG or MetaCyc, so a group may be only a fragment of its pathway.

1. Adenosine 5'-phosphosulfate reductase; (APSR), EC 1.8.4.10
   Adenosine 5'-phosphosulfate + Reduced thioredoxin → AMP + 2 H+ + Sulfite + Oxidized thioredoxin  (cytosol)
   Genes: k141_59_36

2. FMNH2 dependent monooxygenase  pentanesulfonate (FDMO5)
   Reduced FMN + O2 + Pentanesulfonate → FMN C17H19N4O9P + H2O + H+ + Pentanal + Sulfite  (cytosol)

3. Metanesulfonate reductase  NADPH2 (MSULR), EC 1.8.2.2
   Methanethiol + 3 H2O + 3 NADP+ ⇌ 4 H+ + Methanesulfonate + 3 NADPH  (cytosol)